Reactions with no subsystem in Pseudomonas aeruginosa PAO1 (part 1 of 2)
Subsystem of pair5_40-250GAP (csiro/PLUM), a genome-scale metabolic model of Pseudomonas aeruginosa PAO1. It holds 253 reactions and 298 genes.

1. 2-deoxy-D-gluconate 3-dehydrogenase (2DGLCNDH)
   2-Deoxy-D-gluconate + NAD+ => 3-Dehydro-2-deoxy-D-gluconate + H+ + NADH  (cytosol)
   Genes: atuG [PA2892] or PA4098 or PA4079 or rhlG [PA3387]

2. 2-Nitropropane Dioxygenase (2NPDO)
   2 2-Nitropropane + O2 <=> 2 Acetone + 2 H+ + 2 Nitrite  (cytosol)
   Genes: PA1024

3. assimilatory nitrite reductase (ANO2i)
   4 H+ + 3 NADH + Nitrite => H2O + 3 NAD+ + Ammonium hydroxide  (cytosol)
   Genes: nirB [PA1781] and nirD [PA1780]

4. NH4OH dissociation (NH4OHD)
   H+ + Ammonium hydroxide <=> H2O + Ammonium  (cytosol)

5. 3-aminopropanaldehyde dehydrogenase (3AMPADH)
   3-aminopropanaldehyde + H2O + NAD+ => beta-Alanine + H+ + NADH  (cytosol)
   Genes: PA5312

6. beta-alanine--pyruvate transaminase (BALAAT)
   L-Alanine + Malonate semialdehyde <=> beta-Alanine + Pyruvate  (cytosol)
   Genes: PA0132

7. Biomass reaction for E coli precursor (core) growth (DM_EC_PREGRO)
   1.5 3-Phospho-D-glycerate + 3.7 Acetyl-CoA + 1.1 2-Oxoglutarate + 41.3 ATP + 0.4 D-Erythrose 4-phosphate + 0.1 D-Fructose 6-phosphate + 0.1 Glyceraldehyde 3-phosphate + 0.2 D-Glucose 6-phosphate + 3.5 NAD+ + 18.2 NADPH + 1.8 Oxaloacetate + 0.5 Phosphoenolpyruvate + 2.8 Pyruvate + 0.9 alpha-D-Ribose 5-phosphate => 41.3 ADP + 3.7 CoA + 9 H+ + 3.5 NADH + 18.2 NADP+ + 41.3 Phosphate  (cytosol) Closed in the default model.

8. 2-aminoethylphosphonate:pyruvate aminotransferase (2AEPPNAT)
   (2-Aminoethyl)phosphonate + Pyruvate <=> L-Alanine + Phosphonoacetaldehyde  (cytosol)
   Genes: phnW [PA1310]

9. Pseudomonas biomass w/ heme (PA_Biomass6_DM)
   0.045754 5-Methyltetrahydrofolate + 0.007686 Pseudomonas aeruginosa LPS core + KDO2-lipidA + 4.5e-05 Acetyl-CoA + 0.446559 L-Alanine + 0.000915 AMP + 0.25714 L-Arginine + 0.20955 L-Asparagine + 0.20955 L-Aspartate + 41.8483 ATP + 9.6e-05 cardiolipin + 5e-06 CoA + 0.1153 CTP + 0.079612 L-Cysteine + 0.022602 dATP + 0.023243 dCTP + 0.023243 dGTP + 0.022602 dTTP + 4.5e-05 FAD + 0.22877 L-Glutamine + 0.22877 L-Glutamate + 0.532577 Glycine + 0.140922 Glycogen C6H10O5 + 0.185761 GTP + 41.6918 H2O + 0.082357 L-Histidine + 0.252562 L-Isoleucine + 0.391654 L-Leucine + 0.298316 L-Lysine + 0.133601 L-Methionine + 0.001967 NAD+ + 4.5e-05 NADH + 0.000118 NADP+ + 0.000366 NADPH + 0.001462 phosphatidylethanolamine + 0.025256 Peptidoglycan subunit of Escherichia coli + 0.000353 phosphatidylglycerol + 0.161054 L-Phenylalanine + 1e-06 Protoheme + 0.192166 L-Proline + 3.9e-05 phosphatidylserine + 0.032027 Putrescine + 0.18759 L-Serine + 0.006405 Spermidine + 2e-06 Succinyl-CoA + 0.220534 L-Threonine + 0.049414 L-Tryptophan + 0.119875 L-Tyrosine + 0.002745 UDPglucose + 0.124451 UTP + 0.367862 L-Valine => 41.6918 ADP + 41.6914 H+ + 41.6936 Phosphate + 0.668191 Diphosphate  (cytosol)

10. alanine racemase (irreversible) (ALARi)
   L-Alanine => D-Alanine  (cytosol)
   Genes: dadX [PA5302]

11. D-amino acid oxidase (DAMOX_ALA)
   D-Alanine + H2O + O2 => Hydrogen peroxide + Ammonium + Pyruvate  (cytosol)
   Genes: PA0534 or PA1489 or PA1567 or PA3456 or PA5309 or PA4548 or PA1028 or PA1918 or dauA [PA3863] or hcnC [PA2195] or PA1267 or PA1565 or PA3424 or PA5145 or PA2776

12. cystathionine b-lyase reversible (CYSTLr)
   L-Cystathionine + H2O <=> L-Homocysteine + Ammonium + Pyruvate  (cytosol)
   Genes: PA0400

13. glycine betaine transmethylase (GLYBTM)
   Glycine betaine + L-Homocysteine <=> N,N-Dimethylglycine + L-Methionine  (cytosol)
   Genes: gbt [PA3082]

14. tyrosine transaminase (TYRTA2)
   2-Oxoglutarate + L-Methionine <=> 2-keto-4-methylthiobutyrate + L-Glutamate  (cytosol)
   Genes: phhC [PA0870] or PA3139

15. 2-keto-4-methylthiobutyrate transamination (UNK6)
   2-keto-4-methylthiobutyrate + L-Tyrosine => 3-(4-hydroxyphenyl)-2-oxopropanoate + L-Methionine  (cytosol)
   Genes: PA3139

16. 2-keto-4-methylthiobutyrate transamination (UNK7)
   2-keto-4-methylthiobutyrate + L-Glutamine => 4-carbamoyl-2-oxobutanate + L-Methionine  (cytosol)
   Genes: PA3139

17. L-2,4-diaminobutyrate:2-ketoglutarate 4-aminotransferase, PvdH (24DAB4AT)
   L-2,4-Diaminobutanoate + 2-Oxoglutarate <=> L-Aspartate 4-semialdehyde + L-Glutamate  (cytosol)
   Genes: pvdH [PA2413]

18. Glutamine transaminase (ALATA_G2)
   L-Glutamate + Pyridoxal 5'-phosphate => 2-Oxoglutarate + Pyridoxamine 5'-phosphate  (cytosol)
   Genes: glyA2 [PA2444] or glyA1 [PA5415]

19. delta-aminovalerate aminotransferase (25DOPs)
   2-Oxoglutarate + delta-aminovalerate => L-Glutamate + glutarate semialdehyde + 2 H+  (cytosol)

20. aspartate transaminase (ASPTA1)
   2-Oxoglutarate + L-Aspartate <=> L-Glutamate + Oxaloacetate  (cytosol)
   Genes: aruH [PA4976]

21. glutamate-cysteine ligase (GLUCYSL)
   ATP + L-Cysteine + L-Glutamate => ADP + gamma-L-Glutamyl-L-cysteine + H+ + Phosphate  (cytosol)
   Genes: gshA [PA5203]

22. oxaloacetate decarboxylase; (OXDE)
   H+ + Oxaloacetate => CO2 + Pyruvate  (cytosol)
   Genes: PA5435

23. glutarate-semialdehyde dehydrogenase (GLUSD)
   glutarate semialdehyde + H2O + NAD+ => Glutarate + 2 H+ + NADH  (cytosol)

24. glutaryl-coa synthetase (GLUTCOAs)
   ATP + CoA + Glutarate => ADP + Glutaryl-CoA + Phosphate  (cytosol)

25. glutaryl-CoA dehydrogenase (GLTCOAD)
   FAD + Glutaryl-CoA + H+ => trans-But-2-enoyl-CoA + CO2 + FADH2  (cytosol)
   Genes: gcdH [PA0447]

26. 2-oxoglutarate dehydrogenase (AKGD)
   2-Oxoglutarate + CoA + NAD+ => CO2 + NADH + Succinyl-CoA  (cytosol)
   Genes: lpd3 [PA4829] and sucA [PA1585] and sucB [PA1586]

27. 3-oxoadipate CoA-transferase (PCAIJ)
   3-Oxoadipate + Succinyl-CoA <=> 3-Oxoadipyl-CoA + Succinate  (cytosol)
   Genes: dhcA [PA1999] and dhcB [PA2000]

28. 3-oxoadipyl-CoA thiolase (3OXACOA)
   CoA + 3-Oxoadipyl-CoA => Acetyl-CoA + Succinyl-CoA  (cytosol)
   Genes: pcaF [PA0228]

29. acetyl-CoA C-acetyltransferase (ACACT1)
   2 Acetyl-CoA => Acetoacetyl-CoA + CoA  (cytosol)
   Genes: atoB [PA2001]

30. acetyl-CoA C-acyltransferase (2-Methyl-3-acetoacetyl-CoA) (ACACT10rr)
   2-Methyl-3-acetoacetyl-CoA + CoA <=> Acetyl-CoA + Propanoyl-CoA  (cytosol)
   Genes: PA1736

31. acetyl-CoA carboxylase (ACCOACr)
   Acetyl-CoA + ATP + Bicarbonate <=> ADP + H+ + Malonyl-CoA + Phosphate  (cytosol)
   Genes: accA [PA3639] and accB [PA4847] and accC [PA4848] and accD [PA3112]

32. Acetyl-CoA:L-homoserine O-acetyltransferase (HSAT)
   Acetyl-CoA + L-Homoserine <=> O-Acetyl-L-homoserine + CoA  (cytosol)
   Genes: metX [PA0390]

33. O-acetylhomoserine lysase (L-cysteine) (SHSL5)
   O-Acetyl-L-homoserine + L-Cysteine => Acetate + L-Cystathionine + H+  (cytosol)
   Genes: PA0400

34. phosphotransacetylase (PTA)
   Acetyl-CoA + Phosphate => Acetyl phosphate + CoA  (cytosol)
   Genes: pta [PA0835]

35. 8-amino-7-oxononanoate synthase (AOXS)
   L-Alanine + H+ + Pimeloyl-CoA <=> 8-Amino-7-oxononanoate + CO2 + CoA  (cytosol)
   Genes: bioF [PA0501]

36. adenosylmethionine-8-amino-7-oxononanoate transaminase (AMAOT)
   8-Amino-7-oxononanoate + S-Adenosyl-L-methionine <=> S-Adenosyl-4-methylthio-2-oxobutanoate + 7,8-Diaminononanoate  (cytosol)
   Genes: bioA [PA0420]

37. dethiobiotin synthase (DBTSr)
   ATP + CO2 + 7,8-Diaminononanoate <=> ADP + Dethiobiotin + 3 H+ + Phosphate  (cytosol)
   Genes: bioD [PA0504]

38. 2-phosphonoacetaldehyde hydrolase (PPACAH)
   H2O + Phosphonoacetaldehyde => Acetaldehyde + Phosphate  (cytosol)
   Genes: phnX [PA1311]

39. alcohol dehydrogenase (ethanol, ubq8) (ALCDUBQ8)
   Ethanol + Ubiquinone-8 <=> Acetaldehyde + Ubiquinol-8  (cytosol)
   Genes: adhA [PA5427] or (exaA [PA1982] and exaB [PA1983])

40. glycine hydroxymethyltransferase (THRA2)
   Acetaldehyde + Glycine => L-Threonine  (cytosol)
   Genes: glyA1 [PA5415] or glyA2 [PA2444] or glyA3 [PA4602]

41. Threonine dehydrogenase (KBL1)
   CoA + L-Threonine => Acetyl-CoA + Glycine + H2  (cytosol)
   Genes: PA2188 or PA4097 or fdhA [PA5421] or PA2119 or PA2158 or PA4153

42. glycine hydroxymethyltransferase (GHMT)
   L-Serine + 5,6,7,8-Tetrahydrofolate <=> Glycine + H2O + 5,10-Methylenetetrahydrofolate  (cytosol)
   Genes: glyA1 [PA5415] or glyA2 [PA2444] or glyA3 [PA4602]

43. carboxyphosphonoenolpyruvate phosphonomutase (CVXCXPPM)
   1-Carboxyvinyl carboxyphosphonate + 0.5 H2 => 3-(Hydrohydroxyphosphoryl)pyruvate + CO2  (cytosol)
   Genes: prpB [PA0796]

44. 3-demethylubiquinone-9 3-methyltransferase (3DMUBQ9MT)
   3-Demethylubiquinone-9 + S-Adenosyl-L-methionine <=> S-Adenosyl-L-homocysteine + H+ + ubiquinone-9  (cytosol)
   Genes: ubiG [PA3171]

45. 3-hydroxybutyrate dehydrogenase (3HBUTDH)
   (R)-3-Hydroxybutanoate + NAD+ <=> Acetoacetate + H+ + NADH  (cytosol)
   Genes: bdhA [PA2003]

46. acetoacetyl-CoAsynthetase (ACAC)
   Acetoacetate + ATP + CoA => Acetoacetyl-CoA + AMP + Diphosphate  (cytosol)
   Genes: PA1997

47. 4a-hydroxytetrahydrobiopterin dehydratase; (4AHD)
   (6R)-6-(L-erythro-1,2-Dihydroxypropyl)-5,6,7,8-tetrahydro-4a-hydroypterin <=> (6R)-6-(L-erythro-1,2-Dihydroxypropyl)-7,8-dihydro-6H-pterin + H2O  (cytosol)
   Genes: phhB [PA0871]

48. 4-hydroxyphenylacetate 3-monooxygenase (4HPHAC3MO)
   4-Hydroxyphenylacetate + H+ + NADH + O2 <=> 3,4-Dihydroxyphenylacetate + H2O + NAD+  (cytosol)
   Genes: hpaA [PA4091] and hpaC [PA4092]

49. homoprotocatechuate 2,3-dioxygenase (HMPCCDO)
   3,4-Dihydroxyphenylacetate + O2 <=> 5-Carboxymethyl-2-hydroxymuconate semialdehyde + 2 H+  (cytosol)
   Genes: hpcB [PA4124]

50. 5-carboxy-2-hydroxymuconate semialdehyde dehydrogenase (5CM2HMSDH)
   5-Carboxymethyl-2-hydroxymuconate semialdehyde + H2O + NAD+ <=> 5-Carboxymethyl-2-hydroxymuconate + H+ + NADH  (cytosol)
   Genes: hpcC [PA4123]

51. Acyl-[acyl-carrier-protein]:malonyl-[acyl-carrier-protein] C-acyltransferase (decarboxylating) (ACMAT1)
   Acetyl-ACP + H+ + Malonyl-[acyl-carrier protein] => acyl carrier protein + Acetoacetyl-ACP + CO2  (cytosol)
   Genes: PA5174 or fabF1 [PA2965] or fabB [PA1609]

52. adenosylcobyric acid synthase (ADCOBHEXS)
   Adenosyl cobyrinate diamide + 4 ATP + 4 L-Glutamine + 4 H2O => adenosyl-cobyric acid + 4 ADP + 4 L-Glutamate + 4 H+ + 4 Phosphate  (cytosol)
   Genes: cobQ [PA1277]

53. phenazine-1-carboxylic acid synthesis, step 1 (ADICs)
   Chorismate + L-Glutamine => 2-amino-2-deoxyisochorismic acid + L-Glutamate  (cytosol)
   Genes: phzE1 [PA4214] or phzE2 [PA1903]

54. phenazine-1-carboxylic acid synthesis, step 2 (DHHAs)
   2-amino-2-deoxyisochorismic acid + H2O => trans-2,3-dihydro-3-hydroxyanthranilic acid + H+ + Pyruvate  (cytosol)
   Genes: phzD1 [PA4213] or phzD2 [PA1902]

55. phenazine-1-carboxylic acid synthesis, step 3 (PCAs)
   2 trans-2,3-dihydro-3-hydroxyanthranilic acid => CO2 + 2 H2O + 4 H+ + phenazine-1-carboxylic acid  (cytosol)
   Genes: (phzA2 [PA1899] and phzB2 [PA1900] and phzC2 [PA1901] and phzF2 [PA1904] and phzG2 [PA1905]) or (phzA1 [PA4210] and phzB1 [PA4211] and phzC1 [PA4212] and phzF1 [PA4215] and phzG1 [PA4216])

56. 1-hydroxyphenazine synthase (1HPHEs)
   H+ + NADH + O2 + phenazine-1-carboxylic acid => 1-hydroxyphenazine + CO2 + H2O + NAD+  (cytosol)
   Genes: phzS [PA4217]

57. probable phenazine-specific methyltransferase (5MPCAs)
   S-Adenosyl-L-methionine + phenazine-1-carboxylic acid => 5-methylphenazine-1-carboxylic acid betaine + S-Adenosyl-L-homocysteine  (cytosol)
   Genes: phzM [PA4209]

58. pyocyanin synthesis (PYOs)
   5-methylphenazine-1-carboxylic acid betaine + H+ + NADH + O2 => CO2 + H2O + NAD+ + pyocyanin  (cytosol)
   Genes: phzS [PA4217]

59. phenazine-1-carboxamide synthetase (PHE1Cs)
   ATP + L-Glutamine + H2O + phenazine-1-carboxylic acid => AMP + L-Glutamate + 2 H+ + phenazine-1-carboxamide + Diphosphate  (cytosol)
   Genes: phzH [PA0051]

60. agmatine deiminase (AGMTNDMN)
   Agmatine + H2O => N-Carbamoylputrescine + H+ + Ammonia  (cytosol)
   Genes: aguA [PA0292]

61. N-carbamoylputrescine amidohydrolase (CBMLPTAH)
   N-Carbamoylputrescine + H2O + H+ => CO2 + Ammonia + Putrescine  (cytosol)
   Genes: aguB [PA0293]

62. acetohydroxy acid isomeroreductase (AHAI)
   (S)-2-Acetolactate + H+ + NADPH => (R)-2,3-Dihydroxy-3-methylbutanoate + NADP+  (cytosol)
   Genes: ilvC [PA4694]

63. Poly(beta-d-mannuronate) lyase precursor (ALGLi)
   2 GDP-D-mannuronate => Alginate + 2 GDP  (cytosol)
   Genes: alg44 [PA3542] and alg8 [PA3541]

64. alginate-c5-mannuronan-epimerase (ALGNE)
   Alginate => Epimerized Alginate Dimer  (cytosol)
   Genes: algG [PA3545] and algK [PA3543] and algX [PA3546]

65. alginate o-acetyltransferase (ALGNA)
   Acetyl-ACP + Epimerized Alginate Dimer => acyl carrier protein + Acetylated Alginate  (cytosol)
   Genes: algF [PA3550] and algI [PA3548] and algJ [PA3549]

66. anthranilate synthase (ANS1)
   Chorismate + L-Glutamine => Anthranilate + L-Glutamate + H+ + Pyruvate  (cytosol)
   Genes: (phnA [PA1001] and phnB [PA1002]) or (trpE [PA0609] and trpG [PA0649])

67. HHQ synthesis (HHQs)
   3-Oxodecanoyl-[acyl-carrier protein] + Anthranilate + H+ => acyl carrier protein + CO2 + H2O + 2-heptyl-4-quinolone  (cytosol)
   Genes: pqsA [PA0996] and pqsB [PA0997] and pqsC [PA0998] and pqsD [PA0999]

68. probable FAD-dependent monooxygenase (PQSs)
   FADH2 + 2-heptyl-4-quinolone + O2 => FAD + H2O + 2-heptyl-3-hydroxy-4-quinolone  (cytosol)
   Genes: pqsH [PA2587]

69. Ap4A hydrolase, reversible (AP4AHr)
   P1,P4-Bis(5'-adenosyl) tetraphosphate + H2O <=> 2 ADP + 2 H+  (cytosol)
   Genes: apaH [PA0590]

70. arginine deiminase (ARGDE)
   L-Arginine + H2O <=> L-Citrulline + H+ + Ammonia  (cytosol)
   Genes: arcA [PA5171]

71. arsenate reductase (ARSNR)
   Arsenate + glutaredoxin (reduced) <=> Arsenite + glutaredoxin (disulfide)  (cytosol)
   Genes: PA0950

72. L-aspartate oxidase (ASPO8)
   L-Aspartate + Dihydroxyacetone phosphate + FAD => FADH2 + 2 H2O + H+ + Phosphate + Quinolinate  (cytosol)
   Genes: nadA [PA1004] and nadB [PA0761]

73. betaine-aldehyde dehydrogenase (BADH)
   Betaine aldehyde + H2O + NAD+ => Glycine betaine + 2 H+ + NADH  (cytosol)
   Genes: PA4073 or PA5312 or PA1027 or PA3504 or PA4189 or betB [PA5373] or PA0219 or exaC [PA1984] or PA4022 or PA4899 or PA2125

74. Benzoate dioxygenase (complex) (BENA)
   Benzoate + 2 H+ + NADH + O2 => cis-1,2-dihydroxycyclohexa-3,5-diene-1-carboxylate + NAD+  (cytosol)
   Genes: xylX [PA2518] and xylY [PA2517] and xylZ [PA2516]

75. benzoylformate decarboxylase (BENZ)
   alpha-Oxo-benzeneacetic acid <=> Benzaldehyde + CO2  (cytosol)
   Genes: mdlC [PA4901]

76. (R,R)-butanediol dehydrogenase (BTDD__RR)
   (R,R)-2,3-Butanediol + NAD+ <=> (R)-Acetoin + H+ + NADH  (cytosol)
   Genes: PA4153

77. Biotin:CoA ligase (AMP-forming) (BTNL1)
   ATP + Biotin + H+ => Biotinyl-5'-AMP + Diphosphate  (cytosol)
   Genes: birA [PA4280]

78. Catechol 1,2-dioxygenase (CATA)
   Catechol + O2 => cis,cis-muconate  (cytosol)
   Genes: catA [PA2507]

79. Muconate cycloisomerase (CATB)
   2,5-Dihydro-5-oxofuran-2-acetate <=> H+ + cis,cis-Hexadienedioate  (cytosol)
   Genes: catB [PA2509]

80. Muconolactone delta-isomerase (CATC)
   2,5-Dihydro-5-oxofuran-2-acetate <=> 5-Oxo-4,5-dihydrofuran-2-acetate  (cytosol)
   Genes: catC [PA2508]

81. 4-carboxymuconolactone decarboxylase (PCAC)
   2-Carboxy-2,5-dihydro-5-oxofuran-2-acetate + H+ <=> 5-Oxo-4,5-dihydrofuran-2-acetate + CO2  (cytosol)
   Genes: pcaC [PA0232] or PA4486

82. 3-oxoadipate enol-lactonase (PCAD)
   5-Oxo-4,5-dihydrofuran-2-acetate + H2O <=> 3-Oxoadipate + H+  (cytosol)
   Genes: pcaD [PA0231]

83. Carbamate kinase (CBMK2)
   ATP + CO2 + Ammonium => ADP + Carbamoyl phosphate + 2 H+  (cytosol)
   Genes: arcC [PA5173]

84. Oxygen Independent coproporphyrinogen-III oxidase (CPPPGOAN)
   2 S-Adenosyl-L-methionine + Coproporphyrinogen III + 2 ferrodoxin (oxidized form 4:2) + 2 NADPH => 2 CO2 + 2 5'-Deoxyadenosine + 2 ferrodoxin (reduced form 4:2) + 2 H+ + 2 L-Methionine + 2 NADP+ + Protoporphyrinogen IX  (cytosol)
   Genes: hemN [PA1546]

85. protoporphyrinogen oxidase anaerobic (PPPGOan)
   Protoporphyrinogen IX => 6 H+ + Protoporphyrin  (cytosol)

86. cytochrome-c peroxidase (CYCPO)
   2 Ferrocytochrome c + Hydrogen peroxide + 2 H+ => 2 Ferricytochrome c + 2 H2O  (cytosol)
   Genes: ccpR [PA4587]

87. dGTPase (DGTPH)
   dGTP + H2O => Deoxyguanosine + Inorganic triphosphate  (cytosol)
   Genes: dgt [PA1124] or PA3043

88. dihydrofolate reductase (irreversible) (DHFRi)
   7,8-Dihydrofolate + H+ + NADPH => NADP+ + 5,6,7,8-Tetrahydrofolate  (cytosol)
   Genes: folA [PA0350]

89. Dehydrogluconokinase (DHGLCNKi)
   2-Dehydro-D-gluconate + ATP => 6-Phospho-2-dehydro-D-gluconate + ADP + H+  (cytosol)
   Genes: PA2261

90. Phosphogluconate 2-dehydrogenase (PGC2Di)
   6-Phospho-2-dehydro-D-gluconate + H+ + NADPH => 6-Phospho-D-gluconate + NADP+  (cytosol)
   Genes: PA2263

91. phosphogluconate dehydrogenase (PGDH)
   6-Phospho-D-gluconate + NADP+ => CO2 + NADPH + D-Ribulose 5-phosphate  (cytosol)
   Genes: PA0743

92. phosphogluconate dehydratase (PGDHY)
   6-Phospho-D-gluconate => 2-Dehydro-3-deoxy-D-gluconate 6-phosphate + H2O  (cytosol)
   Genes: edd [PA3194]

93. Diamine oxidase (DIAOX)
   1,5-Diaminopentane + O2 => Hydrogen peroxide + H+ + Ammonium + I-piperideine  (cytosol)

94. delta-aminovalerate synthesis (DAMVALs)
   2 H2O + I-piperideine => delta-aminovalerate  (cytosol)

95. dihydropyrimidinase (DIHYP)
   5,6-dihydrouracil + H2O <=> N-Carbamoyl-beta-alanine + H+  (cytosol)
   Genes: dht [PA0441]

96. 3-deoxy-manno-octulosonate cytidylyltransferase (DMOCT)
   CTP + 3-Deoxy-D-manno-2-octulosonate => CMP-3-deoxy-D-manno-octulosonate + Diphosphate  (cytosol)
   Genes: kdsB [PA2979]

97. 3-deoxy-D-manno-octulosonic acid transferase (PA_MOAT)
   Pseudomonas aeruginosa Lipid A + CMP-3-deoxy-D-manno-octulosonate => Pseudomonas aeruginosa KDO-lipidA + CMP + H+  (cytosol)
   Genes: waaA [PA4988]

98. 3-deoxy-D-manno-octulosonic acid transferase (PA_MOAT2)
   Pseudomonas aeruginosa KDO-lipidA + CMP-3-deoxy-D-manno-octulosonate => Pseudomonas aeruginosa KDO2-lipidA + CMP + H+  (cytosol)
   Genes: waaA [PA4988]

99. heptosyltransferase I (PA_CORE1s)
   Pseudomonas aeruginosa KDO2-lipidA + ADP-L-glycero-D-manno-heptose => Pseudomonas aeruginosa LPS core precursor 1 + KDO2-lipidA + ADP  (cytosol)
   Genes: waaC [PA5011]

100. heptosyltransferase II (PA_CORE2s)
   Pseudomonas aeruginosa LPS core precursor 1 + KDO2-lipidA + ADP-L-glycero-D-manno-heptose => Pseudomonas aeruginosa LPS core precursor 2 + KDO2-lipidA + ADP  (cytosol)
   Genes: waaF [PA5012]

101. alpha 1,3-glucosyltransferase (PA_CORE3s)
   Pseudomonas aeruginosa LPS core precursor 2 + KDO2-lipidA + UDPgalactose => Pseudomonas aeruginosa LPS core precursor 3 + KDO2-lipidA + UDP  (cytosol)
   Genes: waaG [PA5010]

102. Enoyl-CoA hydratase (ECOAHt2)
   (S)-3-Hydroxyacyl-CoA <=> H2O + trans-2-enoyl-CoA  (cytosol)
   Genes: faoA [PA3014] or PA1737

103. enolase-phosphatase E-1 (ENPHE1)
   2,3-diketo5-methylthio-1-phosphopentane + H2O => 1,2-dihydroxy-3-keto-5-methylthiopentene + 2 H+ + Phosphate  (cytosol)
   Genes: masA [PA1685]

104. fructose-1-phosphate kinase (F1PK)
   ATP + D-Fructose 1-phosphate => ADP + D-Fructose 1,6-bisphosphate + H+  (cytosol)
   Genes: fruK [PA3561]

105. formimidoylglutamate deiminase (FORMD)
   N-Formimidoyl-L-glutamate + H2O <=> N-Formyl-L-glutamate + H+ + Ammonia  (cytosol)
   Genes: PA5106

106. glucose 6-phosphate dehydrogenase (G6PDHy)
   D-Glucose 6-phosphate + NADP+ <=> 6-phospho-D-glucono-1,5-lactone + H+ + NADPH  (cytosol)
   Genes: zwf [PA3183] or PA5439

107. glyceraldehyde-3-phosphate dehydrogenase (NADP) (GAPDy1)
   Glyceraldehyde 3-phosphate + H2O + NADP+ => 3-Phospho-D-glycerate + 2 H+ + NADPH  (cytosol)
   Genes: PA2323 or PA3001

108. guanosine-3',5'-bis(diphosphate) 3'-pyrophosphohydrolase (GDPDP3PH)
   Guanosine 3',5'-bis(diphosphate) + H2O => GDP + Diphosphate  (cytosol)
   Genes: spoT [PA5338]

109. GDPmannose 4,6-dehydratase (GDPMD)
   GDP-D-mannose => GDP-4-dehydro-6-deoxy-D-mannose + H2O  (cytosol)
   Genes: gmd [PA5453]

110. GDP-4-dehydro-6-deoxy-D-mannose reductase (GDPMR)
   GDP-D-rhamnose + NADP+ <=> GDP-4-dehydro-6-deoxy-D-mannose + 3 H+ + NADPH  (cytosol)
   Genes: rmd [PA5454]

111. glycine oxidase, sarcosine (GLYOS)
   H2O + O2 + Sarcosine => Glyoxylate + Hydrogen peroxide + Methylamine  (cytosol)
   Genes: PA1028 or PA1489 or PA1918 or dauA [PA3863] or PA4548 or PA1565 or PA3424 or PA5145 or PA2776 or PA0534 or PA1267 or PA1567 or PA3456 or PA5309 or hcnC [PA2195]

112. guanidinobutyrase (GUADB)
   4-Guanidinobutanoate + H2O <=> 4-Aminobutanoate + Urea  (cytosol)
   Genes: gbuA [PA1421]

113. urease (UREA2)
   H2O + 2 H+ + Urea => CO2 + 2 Ammonium  (cytosol)
   Genes: ureC [PA4868] or (ureA [PA4865] and ureB [PA4867])

114. guanine deaminase (GUADr)
   Guanine + H2O <=> Ammonia + Xanthine  (cytosol)
   Genes: PA1521 or PA0134

115. xanthine dehydrogenase (XANDb)
   H2O + NAD+ + Xanthine => H+ + NADH + Urate  (cytosol)
   Genes: xdhA [PA1524] or xdhB [PA1523]

116. (3R)-3-Hydroxybutanoyl-[acyl-carrier-protein] hydro-lyase (HBUHL1)
   (3R)-3-Hydroxybutanoyl-[acyl-carrier protein] => But-2-enoyl-[acyl-carrier protein] + H2O  (cytosol)
   Genes: fabA [PA1610] or fabZ [PA3645]

117. Butyryl-[acyl-carrier protein]:malonyl-CoA C-acyltransferase (BTMAT1)
   But-2-enoyl-[acyl-carrier protein] + H+ + NADH => Butyryl-[acyl-carrier protein] + NAD+  (cytosol)
   Genes: fabI [PA1806]

118. Butyryl-[acyl-carrier protein]:malonyl-[acyl-carrier-protein]C-acyltransferase (decarboxylating) (MCMAT2)
   Butyryl-[acyl-carrier protein] + H+ + Malonyl-[acyl-carrier protein] => 3-Oxohexanoyl-[acyl-carrier protein] + acyl carrier protein + CO2  (cytosol)
   Genes: fabB [PA1609]

119. (3R)-3-Hydroxyhexanoyl-[acyl-carrier-protein]:NADP+ oxidoreductase (HHYR2)
   3-Oxohexanoyl-[acyl-carrier protein] + H+ + NADPH => (R)-3-Hydroxyhexanoyl-[acp] + NADP+  (cytosol)
   Genes: fabG [PA2967] or PA1827 or PA4148 or PA4162 or PA3106 or PA3106 or PA4786 or PA5524

120. (3R)-3-Hydroxybutanoyl-[acyl-carrier-protein] hydro-lyase (HHYHL2)
   (R)-3-Hydroxyhexanoyl-[acp] => trans-Hex-2-enoyl-[acp] + H2O  (cytosol)
   Genes: fabA [PA1610] or fabZ [PA3645]

121. Hexanoyl-[acyl-carrier protein]:malonyl-CoA C-acyltransferase (HEMAT2)
   trans-Hex-2-enoyl-[acp] + H+ + NADH => Hexanoyl-[acyl-carrier protein] + NAD+  (cytosol)
   Genes: fabI [PA1806]

122. Hexanoyl-[acyl-carrier protein]:malonyl-[acyl-carrier-protein] C-acyltransferase (MCMAT3)
   H+ + Hexanoyl-[acyl-carrier protein] + Malonyl-[acyl-carrier protein] => 3-Oxooctanoyl-[acyl-carrier protein] + acyl carrier protein + CO2  (cytosol)
   Genes: fabB [PA1609]

123. (3R)-3-Hydroxyoctanoyl-[acyl-carrier-protein]:NADP+ oxidoreductase (HOCR3)
   3-Oxooctanoyl-[acyl-carrier protein] + H+ + NADPH => (R)-3-Hydroxyoctanoyl-[acyl-carrier protein] + NADP+  (cytosol)
   Genes: fabG [PA2967] or PA1827 or PA4148 or PA4162 or PA3106 or PA3106 or PA4786 or PA5524

124. ((3R)-3-Hydroxybutanoyl-[acyl-carrier-protein] hydro-lyase (HOCHL3)
   (R)-3-Hydroxyoctanoyl-[acyl-carrier protein] => trans-Oct-2-enoyl-[acp] + H2O  (cytosol)
   Genes: fabA [PA1610] or fabZ [PA3645]

125. Octanoyl-[acyl-carrier protein]:malonyl-CoA C-acyltransferase (OCMAT3)
   trans-Oct-2-enoyl-[acp] + H+ + NADH => NAD+ + Octanoyl-[acyl-carrier protein]  (cytosol)
   Genes: fabI [PA1806]

126. Octanoyl-[acyl-carrier protein]:malonyl-[acyl-carrier-protein]   C-acyltransferase (decarboxylating) (MCMAT4)
   H+ + Malonyl-[acyl-carrier protein] + Octanoyl-[acyl-carrier protein] => 3-Oxodecanoyl-[acyl-carrier protein] + acyl carrier protein + CO2  (cytosol)
   Genes: fabB [PA1609]

127. (3R)-3-Hydroxydecanoyl-[acyl-carrier-protein]:NADP+ oxidoreductase (HDER4)
   3-Oxodecanoyl-[acyl-carrier protein] + H+ + NADPH => (3R)-3-Hydroxydecanoyl-[acyl-carrier protein] + NADP+  (cytosol)
   Genes: rhlG [PA3387] or PA1827 or PA4148 or PA4162 or PA3106 or PA3106 or PA4786 or PA5524 or fabG [PA2967]

128. (3R)-3-Hydroxybutanoyl-[acyl-carrier-protein] hydro-lyase (HDEHL4)
   (3R)-3-Hydroxydecanoyl-[acyl-carrier protein] => trans-Dec-2-enoyl-[acyl-carrier protein] + H2O  (cytosol)
   Genes: fabZ [PA3645] or fabA [PA1610]

129. Decanoyl-[acyl-carrier protein]:malonyl-CoA  C-acyltransferase (DEMAT4)
   trans-Dec-2-enoyl-[acyl-carrier protein] + H+ + NADH => Decanoyl-[acyl-carrier protein] + NAD+  (cytosol)
   Genes: fabI [PA1806]